One subsystem of Gut microbiome atlas model msp_0483, a genome-scale metabolic model of Veillonella sp. CAG:933 (metagenomic species pangenome msp_0483): 6 reactions.
The model file names no subsystems; reactions are grouped by the subsystem or pathway that their identifiers have in BiGG, VMH, KEGG or MetaCyc, so a group may be only a fragment of its pathway.

1. acetaldehyde:NAD+ oxidoreductase (CoA-acetylating), EC 1.2.1.10
   NAD + CoA + Acetaldehyde → NADH + Acetyl-CoA + H+  (cytosol)

2. L-Phenylalanine:2-oxoglutarate aminotransferase, EC 2.6.1.1, 2.6.1.1, 2.6.1.9, 2.6.1.5, 2.6.1.57, 2.6.1.58, 2.6.1.9
   2-Oxoglutarate + L-Phenylalanine ⇌ L-Glutamate + Phenylpyruvate  (cytosol)

3. D-Phenylalanine:2-oxoglutarate aminotransferase, EC 2.6.1.21
   2-Oxoglutarate + D-Phenylalanine ⇌ Phenylpyruvate + D-Glutamate  (cytosol)

4. S-Adenosyl-L-methionine:caffeoyl-CoA 3-O-methyltransferase, EC 2.1.1.104
   S-Adenosyl-L-methionine + Caffeoyl-CoA → S-Adenosyl-homocysteine + H+ + Feruloyl-CoA  (cytosol)

5. Phenylpropanoate:NAD+ delta2-oxidoreductase, EC 1.3.1.31
   NADH + H+ + (E)-Cinnamate → NAD + Phenylpropanoate  (cytosol)

6. 2-phenylacetamide amidohydrolase, EC 3.5.1.4
   H2O + H+ + 2-Phenylacetamide ⇌ NH3 + PACT  (cytosol)

Subsystem: Phenylalanine metabolism